One subsystem of AGORA2 Faecalibacterium cf ERR1022328, a genome-scale metabolic model of Faecalibacterium cf ERR1022328, version 2.01: 11 reactions and 6 genes.

1. DCMP Deaminase, EC 3.5.4.12
   dCMP + H2O + H+ ⇌ dUMP + Ammonium  (cytosol)
   Genes: ERR1022328.contigs.RAST.CDS.577
   Rhea 22927; KEGG R01663; MetaNetX MNXR97185

2. 5-Nucleotidase (dUMP), EC 3.1.3.5, 3.1.3.89
   dUMP + H2O → Deoxyuridine + phosphate  (cytosol)
   Genes: ERR1022328.contigs.RAST.CDS.1310 or ERR1022328.contigs.RAST.CDS.2376
   Rhea 29358; KEGG R02102; MetaNetX MNXR102028

3. DUTP Diphosphatase, EC 3.6.1.-, 3.6.1.23, 3.6.1.9
   dUTP + H2O → dUMP + H+ + Diphosphate  (cytosol)
   Genes: ERR1022328.contigs.RAST.CDS.2714
   Rhea 10251; KEGG R02100; MetaNetX MNXR97822

4. 5-Nucleotidase (UMP), EC 3.1.3.5
   H2O + UMP → phosphate + Uridine  (cytosol)
   Genes: ERR1022328.contigs.RAST.CDS.2376 or ERR1022328.contigs.RAST.CDS.1310
   Rhea 29362; KEGG R00963; MetaNetX MNXR102032

5. Pyrimidine-Nucleoside Phosphorylase (Uracil), EC 2.4.2.2, 2.4.2.3
   phosphate + Uridine ⇌ alpha-D-Ribose 1-phosphate + uracil  (cytosol)
   Genes: ERR1022328.contigs.RAST.CDS.2673
   Rhea 24391; KEGG R01876; MetaNetX MNXR103377

6. pyrimidine nucleoside phosphorylase cytosine, EC 2.4.2.2
   cytosine + alpha-D-Ribose 1-phosphate ⇌ Cytidine + phosphate  (cytosol)
   Genes: ERR1022328.contigs.RAST.CDS.2673
   MetaNetX MNXR4547

7. Cytidine Deaminase, EC 3.5.4.5
   Cytidine + H2O + H+ → Ammonium + Uridine  (cytosol)
   Genes: ERR1022328.contigs.RAST.CDS.2679
   Rhea 16072; KEGG R01878; MetaNetX MNXR97039

8. 5-Nucleotidase (dCMP), EC 3.1.3.5, 3.1.3.89
   dCMP + H2O → Deoxycytidine + phosphate  (cytosol)
   Genes: ERR1022328.contigs.RAST.CDS.2376 or ERR1022328.contigs.RAST.CDS.1310
   Rhea 29366; KEGG R01664; MetaNetX MNXR102033

9. Deoxycytidine Deaminase, EC 3.5.4.5
   Deoxycytidine + H2O + H+ → Deoxyuridine + Ammonium  (cytosol)
   Genes: ERR1022328.contigs.RAST.CDS.2679
   Rhea 13436; KEGG R02485; MetaNetX MNXR97207

10. 5-Nucleotidase (CMP), EC 3.1.3.5, 3.1.3.91
   CMP + H2O → Cytidine + phosphate  (cytosol)
   Genes: ERR1022328.contigs.RAST.CDS.2376 or ERR1022328.contigs.RAST.CDS.1310
   Rhea 29370; KEGG R00511; MetaNetX MNXR102034

11. 5-Nucleotidase (dTMP), EC 3.1.3.35, 3.1.3.5, 3.1.3.89
   dTMP + H2O → phosphate + Thymidine  (cytosol)
   Genes: ERR1022328.contigs.RAST.CDS.1310 or ERR1022328.contigs.RAST.CDS.2376
   Rhea 11083; KEGG R01569; MetaNetX MNXR102035

Genes: ERR1022328.contigs.RAST.CDS.2679, ERR1022328.contigs.RAST.CDS.577, ERR1022328.contigs.RAST.CDS.2714, ERR1022328.contigs.RAST.CDS.1310, ERR1022328.contigs.RAST.CDS.2376, ERR1022328.contigs.RAST.CDS.2673

Subsystem: Pyrimidine catabolism